One subsystem of (Ecoli_split_inter)-(basic)-(all)-(3.0) (bgoli/cbmpy-dev), a genome-scale metabolic model of an organism or community that the file does not name: 20 reactions.
The model file names no subsystems; reactions are grouped by the subsystem or pathway that their identifiers have in BiGG, VMH, KEGG or MetaCyc, so a group may be only a fragment of its pathway.

1. sedoheptulose 7-phosphate isomerase, EC 5.3.1.28
   Sedoheptulose 7-phosphate -> D-Glycero-D-manno-heptose 7-phosphate  (cytosol)

2. D-glycero-D-manno-heptose 7-phosphate kinase
   ATP + D-Glycero-D-manno-heptose 7-phosphate -> ADP + D-Glycero-D-manno-heptose 1,7-bisphosphate + H+  (cytosol)

3. D-glycero-D-manno-heptose 1,7-bisphosphate phosphatase
   H2O + D-Glycero-D-manno-heptose 1,7-bisphosphate -> D-Glycero-D-manno-heptose 1-phosphate + Phosphate  (cytosol)

4. D-glycero-D-manno-hepose 1-phosphate adenyltransferase, EC 2.7.7.70
   D-Glycero-D-manno-heptose 1-phosphate + H+ + ATP -> ADP-D-glycero-D-manno-heptose + Diphosphate  (cytosol)

5. ADP-D-glycero-D-manno-heptose epimerase, EC 5.1.3.20
   ADP-D-glycero-D-manno-heptose -> ADP-L-glycero-D-manno-heptose  (cytosol)

6. UDP-N-acetylglucosamine acyltransferase, EC 2.3.1.129
   UDP-N-acetyl-D-glucosamine + (R)-3-Hydroxytetradecanoyl-[acyl-carrier protein] <-> acyl carrier protein + UDP-3-O-(3-hydroxytetradecanoyl)-N-acetylglucosamine  (cytosol)

7. UDP-3-O-acetylglucosamine deacetylase, EC 3.5.1.108
   H2O + UDP-3-O-(3-hydroxytetradecanoyl)-N-acetylglucosamine -> Acetate + UDP-3-O-(3-hydroxytetradecanoyl)-D-glucosamine  (cytosol)

8. UDP-3-O-(3-hydroxymyristoyl)glucosamine acyltransferase, EC 2.3.1.191
   (R)-3-Hydroxytetradecanoyl-[acyl-carrier protein] + UDP-3-O-(3-hydroxytetradecanoyl)-D-glucosamine -> acyl carrier protein + UDP-2,3-bis(3-hydroxytetradecanoyl)glucosamine + H+  (cytosol)

9. UDP-sugar hydrolase, EC 3.6.1.54
   H2O + UDP-2,3-bis(3-hydroxytetradecanoyl)glucosamine -> 2 H+ + UMP + 2,3-Bis(3-hydroxytetradecanoyl)-beta-D-glucosaminyl 1-phosphate  (cytosol)

10. Lipid A disaccaride synthase, EC 2.4.1.182
   2,3-Bis(3-hydroxytetradecanoyl)-beta-D-glucosaminyl 1-phosphate + UDP-2,3-bis(3-hydroxytetradecanoyl)glucosamine -> Lipid A Disaccharide + UDP + H+  (cytosol)

11. Tetraacyldisaccharide 4'kinase, EC 2.7.1.130
   Lipid A Disaccharide + ATP -> ADP + H+ + 2,3,2'3'-Tetrakis(beta-hydroxymyristoyl)-D-glucosaminyl-1,6-beta-D-glucosamine 1,4'-bisphosphate  (cytosol)

12. _3-deoxy-D-manno-octulosonic acid transferase, EC 2.4.99.12
   2,3,2'3'-Tetrakis(beta-hydroxymyristoyl)-D-glucosaminyl-1,6-beta-D-glucosamine 1,4'-bisphosphate + CMP-3-deoxy-D-manno-octulosonate -> KDO-lipid IV(A) + CMP + H+  (cytosol)

13. _3-deoxy-D-manno-octulosonic acid transferase, EC 2.4.99.13
   CMP-3-deoxy-D-manno-octulosonate + KDO-lipid IV(A) -> H+ + KDO(2)-lipid IV(A) + CMP  (cytosol)

14. Endotoxin Synthesis (palmitoleoyl ACP)
   KDO(2)-lipid IV(A) + cis-hexadec-9-enoyl-[acyl-carrier protein] (n-C16:1) -> acyl carrier protein + KDO(2)-lipid IV(A) with palmitoleoyl  (cytosol)

15. Endotoxin Synthesis (myristoyl transferase)
   Myristoyl-ACP (n-C14:0ACP) + KDO(2)-lipid IV(A) with palmitoleoyl -> acyl carrier protein + cold adapted KDO(2)-lipid (A)  (cytosol)

16. Endotoxin Synthesis (lauroyl transferase), EC 2.3.1.241
   KDO(2)-lipid IV(A) + Dodecanoyl-ACP (n-C12:0ACP) -> acyl carrier protein + KDO(2)-lipid IV(A) with laurate  (cytosol)

17. Endotoxin Synthesis (myristoyl transferase), EC 2.3.1.243
   KDO(2)-lipid IV(A) with laurate + Myristoyl-ACP (n-C14:0ACP) -> acyl carrier protein + KDO(2)-lipid (A)  (cytosol)

18. _3-deoxy -D-manno-octulosonic -acid 8-phosphate synthase, EC 2.5.1.55
   H2O + Phosphoenolpyruvate + D-Arabinose 5-phosphate -> Phosphate + 3-Deoxy-D-manno-octulosonate 8-phosphate  (cytosol)

19. _3-deoxy-manno-octulosonate-8-phosphatase, EC 3.1.3.45
   H2O + 3-Deoxy-D-manno-octulosonate 8-phosphate -> 3-Deoxy-D-manno-2-octulosonate + Phosphate  (cytosol)

20. _3-deoxy-manno-octulosonate cytidylyltransferase, EC 2.7.7.38
   3-Deoxy-D-manno-2-octulosonate + CTP -> Diphosphate + CMP-3-deoxy-D-manno-octulosonate  (cytosol)

Subsystem: Lipopolysaccharide Biosynthesis / Recycling